905011.0 (lanl/friendlyNets): Nicotinate and nicotinamide metabolism
Organism: uncultured Anaerotruncus sp.
14 reactions and 16 genes.
The model file names no subsystems; reactions are grouped by the subsystem or pathway that their identifiers have in BiGG, VMH, KEGG or MetaCyc, so a group may be only a fragment of its pathway.

- H2O + NAD -> AMP + 2 H+ + Nicotinamide ribonucleotide in the cytosol. NAD+ phosphohydrolase (EC 3.6.1.22, 3.6.1.9), encoded by SCJ86088.1.
- Nicotinamide ribonucleotide + H2O -> N-Ribosylnicotinamide + Phosphate in the cytosol. Nicotinamide ribonucleotide phosphohydrolase (EC 3.1.3.5), encoded by SCJ73056.1.
- Phosphate + N-Ribosylnicotinamide <-> H+ + Nicotinamide + Ribose 1-phosphate in the cytosol. N-Ribosylnicotinamide:orthophosphate ribosyltransferase (EC 2.4.2.1), encoded by SCJ77902.1 or SCJ77892.1 or SCJ77918.1 or SCJ57342.1 or SCJ77878.1.
- Nicotinamide + H2O -> Niacin + NH3 in the cytosol. Nicotinamide amidohydrolase (EC 3.5.1.19, 3.5.1.4), encoded by SCJ86013.1.
- H2O + ATP + PRPP + Niacin -> ADP + Phosphate + PPi + H+ + Nicotinate ribonucleotide in the cytosol. nicotinic acid mononucleotide pyrophosphorylase (EC 2.4.2.11, 6.3.4.21), encoded by SCJ37130.1.
- Nicotinate ribonucleotide + H2O -> Nicotinate D-ribonucleoside + Phosphate in the cytosol. Nicotinate D-ribonucleotide phosphohydrolase (EC 3.1.3.5), encoded by SCJ73056.1 or SCJ88369.1.
- Phosphate + Nicotinate D-ribonucleoside <-> H+ + Niacin + Ribose 1-phosphate in the cytosol. Nicotinate D-ribonucleoside:orthophosphate ribosyltransferase (EC 2.4.2.1), encoded by SCJ77902.1 or SCJ77892.1 or SCJ77918.1 or SCJ57342.1 or SCJ77878.1.
- PPi + Nicotinate ribonucleotide <-> PRPP + Niacin in the cytosol. Nicotinate D-ribonucleotide:diphosphate phosphoribosyltransferase (EC 2.4.2.11), encoded by SCJ37130.1.
- H2O + Nicotinamide ribonucleotide <-> NH3 + Nicotinate ribonucleotide in the cytosol. Nicotinamide-D-ribonucleotide amidohydrolase (EC 3.5.1.42), encoded by SCJ71615.1.
- ATP + Nicotinate ribonucleotide <-> Deamido-NAD + PPi in the cytosol. ATP:nicotinamide-nucleotide adenylyltransferase (EC 2.7.7.1, 2.7.7.18), encoded by SCJ59723.1.
- ATP + NH3 + Deamido-NAD -> NAD + PPi + AMP + 2 H+ in the cytosol. deamido-NAD+:ammonia ligase (AMP-forming) (EC 6.3.1.5, 6.3.5.1), encoded by SCJ73294.1 or SCJ60370.1.
- ATP + Nicotinamide ribonucleotide -> NAD + PPi in the cytosol. ATP:nicotinamide-nucleotide adenylyltransferase (EC 2.7.7.1, 2.7.7.18), encoded by SCJ59723.1.
- ATP + NAD -> NADP + ADP + H+ in the cytosol. ATP:NAD+ 2'-phosphotransferase (EC 2.7.1.23), encoded by SCJ47314.1.
- O2 + L-Aspartate -> Iminoaspartate + H2O2 + H+ in the cytosol. L-aspartate:oxygen oxidoreductase (EC 1.4.3.16), encoded by SCJ49434.1.